One subsystem of EMBL GEMs Bifidobacterium thermophilum JCM 1207, a genome-scale metabolic model of Bifidobacterium thermophilum JCM 1207: 19 reactions and 15 genes.
The model file names no subsystems; reactions are grouped by the subsystem or pathway that their identifiers have in BiGG, VMH, KEGG or MetaCyc, so a group may be only a fragment of its pathway.

1. 4-aminobutyrate transaminase, EC 2.6.1.19
   4-Aminobutanoate + 2-Oxoglutarate -> L-Glutamate + Succinic semialdehyde  (cytosol)
   Genes: WP_044280058.1 or WP_044280323.1

2. N-acetylglutamate synthase, EC 2.3.1.1
   Acetyl-CoA + L-Glutamate -> N-Acetyl-L-glutamate + Coenzyme A + H+  (cytosol)
   Genes: WP_044279350.1

3. Acetylglutamate kinase, EC 2.7.2.8
   N-Acetyl-L-glutamate + ATP -> N-Acetyl-L-glutamyl 5-phosphate + ADP  (cytosol)
   Genes: WP_044279349.1

4. N-acetyl-g-glutamyl-phosphate reductase, EC 1.2.1.38
   N-Acetyl-L-glutamate 5-semialdehyde + Nicotinamide adenine dinucleotide phosphate + Phosphate <-> N-Acetyl-L-glutamyl 5-phosphate + H+ + Nicotinamide adenine dinucleotide phosphate - reduced  (cytosol)
   Genes: WP_044279351.1

5. Acetylornithine transaminase, EC 2.6.1.11
   N2-Acetyl-L-ornithine + 2-Oxoglutarate <-> N-Acetyl-L-glutamate 5-semialdehyde + L-Glutamate  (cytosol)
   Genes: WP_044279348.1 or WP_044280058.1

6. Glutamate 5-kinase, EC 2.7.2.11
   ATP + L-Glutamate -> ADP + L-Glutamate 5-phosphate  (cytosol)
   Genes: WP_044280867.1

7. Glutamate-5-semialdehyde dehydrogenase, EC 1.2.1.41
   L-Glutamate 5-phosphate + H+ + Nicotinamide adenine dinucleotide phosphate - reduced -> L-Glutamate 5-semialdehyde + Nicotinamide adenine dinucleotide phosphate + Phosphate  (cytosol)
   Genes: WP_044279721.1

8. L-glutamate 5-semialdehyde dehydratase (spontaneous)
   L-Glutamate 5-semialdehyde -> 1-Pyrroline-5-carboxylate + H+ + H2O  (cytosol)
   Genes: none (spontaneous)

9. Pyrroline-5-carboxylate reductase, EC 1.5.1.2
   1-Pyrroline-5-carboxylate + 2 H+ + Nicotinamide adenine dinucleotide phosphate - reduced -> Nicotinamide adenine dinucleotide phosphate + L-Proline  (cytosol)
   Genes: WP_044280145.1

10. Pyrroline-5-carboxylate reductase(nadh), EC 1.5.99.8
   1-Pyrroline-5-carboxylate + 2 H+ + Nicotinamide adenine dinucleotide - reduced -> Nicotinamide adenine dinucleotide + L-Proline  (cytosol)
   Genes: WP_044280145.1

11. Glutamate 5 semialdehyde dehydrogenase, EC 1.2.1.41
   L-Glutamate 5-phosphate + H+ + Nicotinamide adenine dinucleotide - reduced -> L-Glutamate 5-semialdehyde + Nicotinamide adenine dinucleotide + Phosphate  (cytosol)
   Genes: WP_044279721.1

12. Succinate-semialdehyde dehydrogenase (NAD), EC 1.2.1.24
   H2O + Nicotinamide adenine dinucleotide + Succinic semialdehyde -> 2 H+ + Nicotinamide adenine dinucleotide - reduced + Succinate  (cytosol)
   Genes: WP_044279447.1

13. Succinate-semialdehyde dehydrogenase (NADP), EC 1.2.1.79
   H2O + Nicotinamide adenine dinucleotide phosphate + Succinic semialdehyde -> 2 H+ + Nicotinamide adenine dinucleotide phosphate - reduced + Succinate  (cytosol)
   Genes: WP_044279447.1

14. Acetylornithine deacetylase, EC 3.5.1.16
   N2-Acetyl-L-ornithine + H2O -> Acetate + Ornithine  (cytosol)

15. Ornithine carbamoyltransferase, EC 2.1.3.3
   Carbamoyl phosphate + Ornithine <-> L-Citrulline + H+ + Phosphate  (cytosol)
   Genes: WP_026503270.1

16. Argininosuccinate synthase, EC 6.3.4.5
   L-Aspartate + ATP + L-Citrulline -> AMP + N(omega)-(L-Arginino)succinate + H+ + Diphosphate  (cytosol)
   Genes: WP_044279347.1

17. Argininosuccinate lyase, EC 4.3.2.1
   N(omega)-(L-Arginino)succinate <-> L-Arginine + Fumarate  (cytosol)
   Genes: WP_044279723.1

18. Carbamoyl-phosphate synthase (glutamine-hydrolysing), EC 6.3.5.5
   2 ATP + L-Glutamine + H2O + Bicarbonate -> 2 ADP + Carbamoyl phosphate + L-Glutamate + 2 H+ + Phosphate  (cytosol)
   Genes: WP_026502204.1 or WP_044279434.1

19. Putrescine Transaminase, EC 2.6.1.82
   2-Oxoglutarate + Putrescine -> 4-Aminobutanal + L-Glutamate  (cytosol)
   Genes: WP_044280323.1

Genes: WP_044280058.1, WP_044280323.1, WP_044279349.1, WP_044279350.1, WP_044279348.1, WP_044279351.1, WP_044279723.1, WP_044279347.1, WP_026502204.1, WP_044279434.1, WP_044279721.1, WP_044280867.1, WP_026503270.1, WP_044280145.1, WP_044279447.1

Subsystem: Arginine and proline metabolism